SRR9220238.asm1 (Gibbons-Lab/2021_microbiome_course_data): Pentose and glucuronate interconversions
Organism: an organism or community that the file does not name
6 reactions and 3 genes.
The model file names no subsystems; reactions are grouped by the subsystem or pathway that their identifiers have in BiGG, VMH, KEGG or MetaCyc, so a group may be only a fragment of its pathway.

reaction | equation | compartment | EC | gene rule | PMID
Alpha-N-arabinofuranosidase | Alpha-L-Arabinan (3 subunits) + 2 H2O -> 3 L-Arabinose | extracellular space | - | k141_22_3 | -
D-arabinitol transport in via proton symporter | D-Arabitol [extracellular space] + H+ [extracellular space] -> D-Arabitol [cytosol] + H+ [cytosol] | several | - | k141_23_127 | -
D-arabitol dehydrogenase | D-Arabitol + NAD+ <-> H+ + NADH + D-Xylulose | cytosol | 1.1.1.11 | - | -
Arabinose reductase | L-Arabinose + H+ + NADPH -> L Arabinitol + NADP+ | cytosol | 1.1.1.2, 1.1.1.21 | k141_17_45 | -
Ribitol transport in via proton symporter | H+ [extracellular space] + Ribitol [extracellular space] -> H+ [cytosol] + Ribitol [cytosol] | several | - | k141_23_127 | -
Ribitol dehydrogenase | NAD+ + Ribitol <-> H+ + NADH + D-Ribulose | cytosol | 1.1.1.56 | - | -

Genes: k141_22_3, k141_23_127, k141_17_45